Fatty acid oxidation in Haemophilus influenzae PittHH
Subsystem of AGORA2 Haemophilus influenzae PittHH, a genome-scale metabolic model of Haemophilus influenzae PittHH, version 2.01. It holds 3 reactions and 3 genes.
Reactions are grouped by the subsystem they have in other AGORA2 strains.

- Acetyl-CoA + Butanoyl-CoA <=> 3-Oxohexanoyl-CoA + Coenzyme A in the cytoplasm. acetyl-CoA C-acyltransferase (butanoyl-CoA) (r) (EC 2.3.1.16), encoded by CGSHIHH_RS02840. MetaNetX MNXR343.
- acyl carrier protein + Acetyl-CoA <=> Acetyl-ACP + Coenzyme A in the cytoplasm. Acetyl Coenzyme A Acp Transacylase (EC 2.3.1.38), encoded by CGSHIHH_RS05775 and unknown gene. MetaNetX MNXR35617.
- acyl carrier protein + Malonyl-CoA <=> Coenzyme A + Malonyl-[acyl-carrier protein] in the cytoplasm. Malonyl Coenzyme A-Acp Transacylase (EC 2.3.1.85), encoded by CGSHIHH_RS08400. MetaNetX MNXR35619.

Genes: CGSHIHH_RS02840, CGSHIHH_RS05775, CGSHIHH_RS08400